One subsystem of ecModel (SysBioChalmers/EnzymeConstrained_humanModels), a genome-scale metabolic model of Homo sapiens: 42 reactions and 25 genes.

1. HMR_7696
   dTTP + glucose-1-phosphate + H+ => dTDP-glucose + PPi  (cytosol)

2. (No1)
   dTDP-glucose [cytosol] + 5.6689e-05 prot_O95455 [extracellular] => 4,6-dideoxy-4-oxo-dTDP-D-glucose [cytosol] + H2O [cytosol]
   Genes: TGDS

3. (arm)
   chitobiose + H2O => pmet_HMR_3988  (lysosome)
   Genes: HEXB or HEXD or HEXA

4. (No1)
   pmet_HMR_3988 [lysosome] + 2.0032e-07 prot_P07686 [extracellular] => 2 N-acetylglucosamine [lysosome]
   Genes: HEXB

5. (No2)
   pmet_HMR_3988 [lysosome] + 2.0032e-07 prot_Q8WVB3 [extracellular] => 2 N-acetylglucosamine [lysosome]
   Genes: HEXD

6. (No3)
   pmet_HMR_3988 [lysosome] + 2.0032e-07 prot_P06865 [extracellular] => 2 N-acetylglucosamine [lysosome]
   Genes: HEXA

7. (No1)
   H+ [endoplasmic reticulum] + UDP-glucuronate [endoplasmic reticulum] + 0.00016437 prot_Q8NBZ7 [extracellular] => CO2 [endoplasmic reticulum] + UDP-xylose [endoplasmic reticulum]
   Genes: UXS1

8. (arm)
   ATP + glucosamine => pmet_HMR_4494  (cytosol)
   Genes: HKDC1 or HK1 or HK2

9. (No1)
   4.4587e-06 prot_Q2TB90 [extracellular] + pmet_HMR_4494 [cytosol] => ADP [cytosol] + glucosamine-6-phosphate [cytosol] + H+ [cytosol]
   Genes: HKDC1

10. (arm)
   glucosamine-6-phosphate + H2O => pmet_HMR_4299  (cytosol)
   Genes: GNPDA1 or GNPDA2

11. (No1)
   pmet_HMR_4299 [cytosol] + 1.0684e-06 prot_P46926 [extracellular] => fructose-6-phosphate [cytosol] + H+ [cytosol] + NH3 [cytosol]
   Genes: GNPDA1

12. (arm)
   fructose-6-phosphate + glutamine => pmet_HMR_4300  (cytosol)
   Genes: GFPT2 or GFPT1

13. (No1)
   pmet_HMR_4300 [cytosol] + 7.8247e-06 prot_O94808 [extracellular] => glucosamine-6-phosphate [cytosol] + glutamate [cytosol]
   Genes: GFPT2

14. (No1)
   acetyl-CoA [cytosol] + glucosamine-6-phosphate [cytosol] + 1.2569e-05 prot_Q96EK6 [extracellular] => CoA [cytosol] + H+ [cytosol] + N-acetylglucosamine-6-phosphate [cytosol]
   Genes: GNPNAT1

15. (arm)
   H2O + N-acetylglucosamine-6-phosphate => pmet_HMR_4629  (cytosol)
   Genes: AMDHD2 or CEMP1

16. (No1)
   pmet_HMR_4629 [cytosol] + 1.0643e-07 prot_Q9Y303 [extracellular] => acetate [cytosol] + glucosamine-6-phosphate [cytosol]
   Genes: AMDHD2

17. (No2)
   pmet_HMR_4629 [cytosol] + 1.0643e-07 prot_Q6PRD7 [extracellular] => acetate [cytosol] + glucosamine-6-phosphate [cytosol]
   Genes: CEMP1

18. (No1)
   N-acetylglucosamine-6-phosphate [cytosol] + 9.4482e-05 prot_O95394 [extracellular] => N-acetylglucosamine-1-phosphate [cytosol]
   Genes: PGM3

19. (arm)
   H+ + N-acetylglucosamine-1-phosphate + UTP => pmet_HMR_4158  (cytosol)
   Genes: UAP1 or UAP1L1

20. (No1)
   pmet_HMR_4158 [cytosol] + 7.8691e-05 prot_Q16222 [extracellular] => PPi [cytosol] + UDP-N-acetylglucosamine [cytosol]
   Genes: UAP1

21. (No1)
   H2O [cytosol] + UDP-N-acetylglucosamine [cytosol] + 8.0128e-05 prot_Q9Y223 [extracellular] => H+ [cytosol] + N-acetyl-D-mannosamine [cytosol] + UDP [cytosol]
   Genes: GNE

22. (No1)
   ATP [cytosol] + N-acetyl-D-mannosamine [cytosol] + 8.0128e-05 prot_Q9Y223 [extracellular] => ADP [cytosol] + H+ [cytosol] + N-acetylmannosamine-6-phosphate [cytosol]
   Genes: GNE

23. (No1)
   H2O [cytosol] + N-acetylmannosamine-6-phosphate [cytosol] + PEP [cytosol] + 0.00021204 prot_Q9NR45 [extracellular] => N-acetylneuraminate-9-phosphate [cytosol] + Pi [cytosol]
   Genes: NANS

24. (No1)
   H2O [cytosol] + N-acetylneuraminate-9-phosphate [cytosol] + 2.8607e-07 prot_Q8TBE9 [extracellular] => N-acetylneuraminate [cytosol] + Pi [cytosol]
   Genes: NANP

25. (No1)
   CTP [cytosol] + N-acetylneuraminate [cytosol] + 7.1408e-05 prot_Q8NFW8 [extracellular] => CMP-N-acetylneuraminate [cytosol] + PPi [cytosol]
   Genes: CMAS

26. (reversible) (No1)
   N-acetylneuraminate [cytosol] + 1.7361e-05 prot_Q9BXD5 [extracellular] => N-acetyl-D-mannosamine [cytosol] + pyruvate [cytosol]
   Genes: NPL

27. (No1)
   N-acetyl-D-mannosamine [cytosol] + pyruvate [cytosol] + 2.5253e-05 prot_Q9BXD5 [extracellular] => N-acetylneuraminate [cytosol]
   Genes: NPL

28. (reversible) (No1)
   UDP-N-acetylglucosamine [cytosol] + 4.4587e-09 prot_Q14376 [extracellular] => UDP-N-acetyl-D-galactosamine [cytosol]
   Genes: GALE

29. (No1)
   UDP-N-acetyl-D-galactosamine [cytosol] + 1.1205e-06 prot_Q14376 [extracellular] => UDP-N-acetylglucosamine [cytosol]
   Genes: GALE

30. (No2)
   pmet_HMR_4158 [cytosol] + 1.1201 prot_Q3KQV9 [extracellular] => PPi [cytosol] + UDP-N-acetylglucosamine [cytosol]
   Genes: UAP1L1

31. (No2)
   pmet_HMR_4300 [cytosol] + 7.8247e-06 prot_Q06210 [extracellular] => glucosamine-6-phosphate [cytosol] + glutamate [cytosol]
   Genes: GFPT1

32. (No2)
   pmet_HMR_4299 [cytosol] + 1.0684e-06 prot_Q8TDQ7 [extracellular] => fructose-6-phosphate [cytosol] + H+ [cytosol] + NH3 [cytosol]
   Genes: GNPDA2

33. (No2)
   4.4587e-06 prot_P19367 [extracellular] + pmet_HMR_4494 [cytosol] => ADP [cytosol] + glucosamine-6-phosphate [cytosol] + H+ [cytosol]
   Genes: HK1

34. (No3)
   4.4587e-06 prot_P52789 [extracellular] + pmet_HMR_4494 [cytosol] => ADP [cytosol] + glucosamine-6-phosphate [cytosol] + H+ [cytosol]
   Genes: HK2

35. (No1)
   ATP [cytosol] + N-acetylglucosamine [cytosol] + 0.00017514 prot_Q9UJ70 [extracellular] => ADP [cytosol] + H+ [cytosol] + N-acetylglucosamine-6-phosphate [cytosol]
   Genes: NAGK

36. (No1)
   H2O [endoplasmic reticulum] + UDP-N-acetylglucosamine [endoplasmic reticulum] + 8.0128e-05 prot_Q9Y223 [extracellular] => H+ [endoplasmic reticulum] + N-acetyl-D-mannosamine [endoplasmic reticulum] + UDP [endoplasmic reticulum]
   Genes: GNE

37. (No1)
   H2O [cytosol] + mannose-6-phosphate [cytosol] + PEP [cytosol] + 0.00021204 prot_Q9NR45 [extracellular] => 3-deoxy-D-glycero-D-galacto-2-nonulosonic acid-9-phosphate [cytosol] + Pi [cytosol]
   Genes: NANS

38. (No1)
   H+ [Golgi apparatus] + UDP-glucuronate [Golgi apparatus] + 0.00016437 prot_Q8NBZ7 [extracellular] => CO2 [Golgi apparatus] + UDP-xylose [Golgi apparatus]
   Genes: UXS1

39. (No1)
   CMP-neuNGc [cytosol] + PPi [cytosol] + 7.1408e-05 prot_Q8NFW8 [extracellular] => CTP [cytosol] + neungc [cytosol]
   Genes: CMAS

40. (reversible) (No1)
   CTP [cytosol] + neungc [cytosol] + 7.1408e-05 prot_Q8NFW8 [extracellular] => CMP-neuNGc [cytosol] + PPi [cytosol]
   Genes: CMAS

41. (No1)
   CMP-N-acetylneuraminate [nucleus] + PPi [nucleus] + 7.1408e-05 prot_Q8NFW8 [extracellular] => CTP [nucleus] + N-acetylneuraminate [nucleus]
   Genes: CMAS

42. (reversible) (No1)
   CTP [nucleus] + N-acetylneuraminate [nucleus] + 7.1408e-05 prot_Q8NFW8 [extracellular] => CMP-N-acetylneuraminate [nucleus] + PPi [nucleus]
   Genes: CMAS

Genes: HEXB, HEXD, HEXA, UXS1, UAP1, UAP1L1, GALE, GNPDA1, GNPDA2, GFPT2, GFPT1, HKDC1, HK1, HK2, NAGK, GNE, NANS, NANP, CMAS, GNPNAT1, AMDHD2, CEMP1, PGM3, TGDS, NPL

Subsystem: Amino sugar and nucleotide sugar metabolism